acIB-AMD-6 (celawson87/reverseEcology): Pyrimidine metabolism
Organism: an organism or community that the file does not name
17 reactions and 20 genes.
The model file names no subsystems; reactions are grouped by the subsystem or pathway that their identifiers have in BiGG, VMH, KEGG or MetaCyc, so a group may be only a fragment of its pathway.

- ATP + dUDP ⇌ ADP + dUTP in the cytosol. ATP:nucleoside-diphosphate phosphatransferase (EC 2.7.4.6), encoded by acIB-AMD-6_CDS_1085.
- H2O + dUTP → PPi + dUMP in the cytosol. dUTP nucleotidohydrolase (EC 3.6.1.19, 3.6.1.23), encoded by acIB-AMD-6_CDS_934.
- ATP + Deoxyuridine ⇌ ADP + dUMP in the cytosol. ATP:deoxyuridine 5'-phosphotransferase (EC 2.7.1.21), encoded by acIB-AMD-6_CDS_1014 or acIB-AMD-6_CDS_827.
- ATP + UDP ⇌ ADP + UTP in the cytosol. ATP:nucleoside-diphosphate phosphatransferase (EC 2.7.4.6), encoded by acIB-AMD-6_CDS_1085.
- ATP + CDP ⇌ ADP + CTP in the cytosol. ATP:nucleoside-diphosphate phosphatransferase (EC 2.7.4.6), encoded by acIB-AMD-6_CDS_1085.
- ATP + Thymidine ⇌ ADP + dTMP in the cytosol. ATP:thymidine 5'-phosphotransferase (EC 2.7.1.21), encoded by acIB-AMD-6_CDS_1014 or acIB-AMD-6_CDS_827.
- ATP + dCDP ⇌ ADP + dCTP in the cytosol. ATP:nucleoside-diphosphate phosphatransferase (EC 2.7.4.6), encoded by acIB-AMD-6_CDS_1085.
- H2O + H+ + Cytidine → NH3 + Uridine in the cytosol. Cytidine aminohydrolase (EC 3.5.4.5), encoded by acIB-AMD-6_CDS_586.
- H2O + S-Dihydroorotate ⇌ H+ + N-Carbamoyl-L-aspartate in the cytosol. (S)-Dihydroorotate amidohydrolase (EC 3.5.2.3), encoded by acIB-AMD-6_CDS_1071 or acIB-AMD-6_CDS_718.
- H2O + H+ + Deoxycytidine → NH3 + Deoxyuridine in the cytosol. Deoxycytidine aminohydrolase (EC 3.5.4.14, 3.5.4.5), encoded by acIB-AMD-6_CDS_586.
- Phosphate + H+ + Deoxyuridine ⇌ Uracil + deoxyribose-1-phosphate in the cytosol. deoxyuridine:orthophosphate 2-deoxy-D-ribosyltransferase (EC 2.4.2.1, 2.4.2.23, 2.4.2.3), encoded by acIB-AMD-6_CDS_578.
- Uracil + PRPP → PPi + UMP in the cytosol. UMP:pyrophosphate phosphoribosyltransferase (EC 2.4.2.9), encoded by (acIB-AMD-6_CDS_1073 or acIB-AMD-6_CDS_716) and (acIB-AMD-6_CDS_1073 or acIB-AMD-6_CDS_716).
- Uracil + ribose-5-phosphate → H2O + Pseudouridine 5'-phosphate in the cytosol. Uracil hydro-lyase (adding D-ribose 5-phosphate) (EC 3.2.-.-, 4.2.1.70), encoded by unknown genes and (acIB-AMD-6_CDS_696 or acIB-AMD-6_CDS_913) and unknown genes.
- Phosphate + H+ + Thymidine ⇌ Thymine + deoxyribose-1-phosphate in the cytosol. Thymidine:orthophosphate deoxyribosyltransferase (EC 2.4.2.2, 2.4.2.4), encoded by acIB-AMD-6_CDS_585.
- H2O + 2 ATP + L-Glutamine + H2CO3 → 2 ADP + Phosphate + L-Glutamate + H+ + Carbamoylphosphate in the cytosol. Carbon-dioxide:L-glutamine amido-ligase (ADP-forming, (EC 6.3.5.5), encoded by (acIB-AMD-6_CDS_1069 or acIB-AMD-6_CDS_719 or acIB-AMD-6_CDS_1070) and (acIB-AMD-6_CDS_720 or acIB-AMD-6_CDS_1068).
- L-Aspartate + Carbamoylphosphate → Phosphate + 2 H+ + N-Carbamoyl-L-aspartate in the cytosol. Carbamoyl-phosphate:L-aspartate carbamoyltransferase (EC 2.1.3.2), encoded by acIB-AMD-6_CDS_717 or acIB-AMD-6_CDS_1072.
- ATP + dTDP ⇌ ADP + TTP in the cytosol. ATP:nucleoside-diphosphate phosphatransferase (EC 2.7.4.6), encoded by acIB-AMD-6_CDS_1085.

Genes: acIB-AMD-6_CDS_1085, acIB-AMD-6_CDS_717, acIB-AMD-6_CDS_1072, acIB-AMD-6_CDS_1014, acIB-AMD-6_CDS_827, acIB-AMD-6_CDS_934, acIB-AMD-6_CDS_586, acIB-AMD-6_CDS_1073, acIB-AMD-6_CDS_716, acIB-AMD-6_CDS_696, acIB-AMD-6_CDS_913, acIB-AMD-6_CDS_1071, acIB-AMD-6_CDS_718, acIB-AMD-6_CDS_585, acIB-AMD-6_CDS_1069, acIB-AMD-6_CDS_719, acIB-AMD-6_CDS_1070, acIB-AMD-6_CDS_720, acIB-AMD-6_CDS_1068, acIB-AMD-6_CDS_578